One subsystem of Arnold2014_WT_Cntl_Loopless_Rmin (HAHerrmann/FluxSamplingCol0Fum2), a genome-scale metabolic model of Arabidopsis thaliana: 3 reactions and 4 genes.

1. NO3 reductase, EC 1.7.1.1
   NADH + Nitrate => Nitrite + H2O, water + NAD+  (cytosol)
   Genes: 2*(NIA1 [AT1G77760] or NIA2 [AT1G37130])

2. NO3 reductase, EC 1.7.1.3
   NADPH + Nitrate => H2O, water + NADP+ + Nitrite  (cytosol)
   Genes: 2*(NIA1 [AT1G77760] or NIA2 [AT1G37130]) Closed in the default model.

3. Fd-NO2 reductase, EC 1.7.7.1
   6 Reduced ferredoxin + Nitrite + 8 H+, proton => 2 H2O, water + 6 Oxidized ferredoxin + Ammonia  (chloroplast)
   Genes: NIR1 [AT2G15620]

Subsystem: nitrate assimilation